Gut microbiome atlas model msp_1125: Terpenoid backbone biosynthesis
Organism: Eggerthella sp. CAG:368 (metagenomic species pangenome msp_1125)
16 reactions.
The model file names no subsystems; reactions are grouped by the subsystem or pathway that their identifiers have in BiGG, VMH, KEGG or MetaCyc, so a group may be only a fragment of its pathway.

- 2 NADP + CoA + Mevalonic acid <-> 2 NADPH + 2 H+ + HMG-CoA in the cytosol. (R)-Mevalonate:NADP+ oxidoreductase (CoA acylating) (EC 1.1.1.34), no gene assigned.
- ATP + 5-phosphomevalonate <-> ADP + 5-diphosphomevalonate in the cytosol. ATP:(R)-5-phosphomevalonate phosphotransferase (EC 2.7.4.2), no gene assigned.
- ATP + 5-diphosphomevalonate -> ADP + Phosphate + CO2 + Isopentenyldiphosphate in the cytosol. ATP:(R)-5-diphosphomevalonate carboxy-lyase (dehydrating) (EC 4.1.1.33), no gene assigned.
- Isopentenyldiphosphate <-> DMAPP in the cytosol. Isopentenyl-diphosphate delta3-delta2-isomerase (EC 5.3.3.2), no gene assigned.
- Isopentenyldiphosphate + DMAPP -> PPi + Geranyldiphosphate in the cytosol. Dimethylallyl-diphosphate:isopentenyl-diphosphate (EC 2.5.1.1, 2.5.1.10, 2.5.1.29), no gene assigned.
- Isopentenyldiphosphate + Geranyldiphosphate -> PPi + Farnesyldiphosphate in the cytosol. Geranyl-diphosphate:isopentenyl-diphosphate geranyltrans-transferase (EC 2.5.1.1, 2.5.1.10, 2.5.1.29), no gene assigned.
- Isopentenyldiphosphate + Farnesyldiphosphate -> PPi + Geranylgeranyl diphosphate in the cytosol. trans,trans-Farnesyl-diphosphate:isopentenyl-diphosphate (EC 2.5.1.29), no gene assigned.
- 7 Isopentenyldiphosphate + Farnesyldiphosphate -> 7 PPi + all trans Decaprenyl diphosphate in the cytosol. decaprenyl synthase (EC 2.5.1.91), no gene assigned.
- 7 Isopentenyldiphosphate + trans,trans,cis-Geranylgeranyl diphosphate -> 7 PPi + Bactoprenyl diphosphate in the cytosol. di-trans,poly-cis-Decaprenyl-diphosphate:isopentenyl-diphosphate (EC 2.5.1.31), no gene assigned.
- CTP + 2-C-methyl-D-erythritol4-phosphate <-> PPi + 4--cytidine5-diphospho-2-C-methyl-D-erythritol in the cytosol. CTP: 2-C-Methyl-D-erythritol 4-phosphate cytidylyltransferase (EC 2.7.7.60), no gene assigned.
- ATP + 4--cytidine5-diphospho-2-C-methyl-D-erythritol <-> ADP + 2-phospho-4--cytidine5-diphospho-2-C-methyl-D-erythritol in the cytosol. ATP: 4-(Cytidine 5'-diphospho)-2-C-methyl-D-erythritol (EC 2.7.1.148), no gene assigned.
- CMP + 2-C-methyl-D-erythritol2-4-cyclodiphosphate -> 2-phospho-4--cytidine5-diphospho-2-C-methyl-D-erythritol in the cytosol. 2-Phospho-4-(cytidine 5'-diphospho)-2-C-methyl-D-erythritol (EC 4.6.1.12), no gene assigned.
- NADP + 2-C-methyl-D-erythritol4-phosphate <-> NADPH + H+ + 1-deoxy-D-xylulose5-phosphate in the cytosol. 1-Deoxy-D-xylulose-5-phosphate isomeroreductase (EC 1.1.1.267), no gene assigned.
- 2-C-methyl-D-erythritol2-4-cyclodiphosphate + 2 Reducedferredoxin <-> H2O + 1-Hydroxy-2-methyl-2-butenyl 4-diphosphate + 2 Oxidizedferredoxin in the cytosol. (E)-4-hydroxy-3-methylbut-2-en-1-yl-diphosphate:oxidized ferredoxinoxidoreductase (hydrating) (EC 1.17.7.1), no gene assigned.
- NADPH + H+ + 1-Hydroxy-2-methyl-2-butenyl 4-diphosphate -> H2O + NADP + Isopentenyldiphosphate in the cytosol. isopentenyl-diphosphate:NAD(P)+ oxidoreductase (EC 1.17.1.2), no gene assigned.
- NADH + H+ + 1-Hydroxy-2-methyl-2-butenyl 4-diphosphate -> H2O + NAD + DMAPP in the cytosol. 1-hydroxy-2-methyl-2-(E)-butenyl 4-diphosphate reductase (dmpp) (EC 1.17.1.2), no gene assigned.